One subsystem of AGORA2 Staphylococcus epidermidis NIHLM061, a genome-scale metabolic model of Staphylococcus epidermidis NIHLM061, version 2.01: 7 reactions and 5 genes.

1. 5-aminosalicylic acid acetylation
   5-Aminosalicylic Acid (Mesalamine) [extracellular space] + Acetyl-CoA [cytosol] => N-Acetyl-5-Aminosalicylic Acid [extracellular space] + CoA [cytosol]
   Genes: 979204.3.2129_49.peg

2. Glycerone Phosphate Phosphohydrolase (Fostamatinib)
   O2 [extracellular space] + R788 (Fostamatinib) [extracellular space] => CO2 [extracellular space] + H+ [cytosol] + phosphate [cytosol] + R406 [extracellular space]
   Genes: 979204.3.2035.peg

3. Chloramphenicol Microbiota nitroreduction
   Chloramphenicol + H+ + NADPH <=> H2O + NADP+ + Nitrosochloramphenicol  (cytosol)
   Genes: 979204.3.1820.peg or 979204.3.1922.peg

4. Clonazepam Microbiota nitroreduction
   Clonazepam + 3 H+ + 3 NADPH <=> 7-Aminoclonazepam + 2 H2O + 3 NADP+  (cytosol)
   Genes: 979204.3.1820.peg or 979204.3.1922.peg

5. Cytidine Deaminase (Gemcitabine)
   Gemcitabine + H2O + H+ => 2,2-Difluorodeoxyuridine + Ammonium  (cytosol)
   Genes: 979204.3.562.peg

6. 5-aminosalicylic acid acetylation
   Acetyl-CoA [cytosol] + Isoniazid [extracellular space] <=> N-Acetylisoniazid [extracellular space] + CoA [cytosol]
   Genes: 979204.3.2129_49.peg

7. Nitrazepam Microbiota nitroreduction
   3 H+ + 3 NADPH + Nitrazepam, Benzalin, Neozepam <=> 7-Amino Nitrozepam + 2 H2O + 3 NADP+  (cytosol)
   Genes: 979204.3.1820.peg or 979204.3.1922.peg

Subsystem: Drug metabolism